Sulfur cycle - Malaciobacter molluscorum
KEGG pathway amol01320
Organism: Malaciobacter molluscorum (Prokaryotes > Bacteria > Campylobacterota > Malaciobacter)
Projected from a reference pathway through KEGG orthologs, so not all of it need apply to this organism.
Class: Pathway map

[Assimilatory sulfate reduction, sulfate => H2S (module M00176, partly present)]
1) Sulfate => Adenylyl sulfate. ATP + Sulfate <=> Diphosphate + Adenylyl sulfate (R00529, EC 2.7.7.4). Catalysed by sulfate adenylyltransferase subunit 1: cysN (AMOL_2750); sulfate adenylyltransferase subunit 2: cysD (AMOL_2749).
2) Adenylyl sulfate => 3'-Phosphoadenylyl sulfate. Reaction R00509. No gene is listed for this step.
3) 3'-Phosphoadenylyl sulfate => Sulfite. Thioredoxin + 3'-Phosphoadenylyl sulfate <=> Thioredoxin disulfide + Sulfite + Adenosine 3',5'-bisphosphate (R02021, EC 1.8.4.8). Catalysed by phosphoadenosine phosphosulfate reductase: cysH (AMOL_2748).
4) Sulfite => Hydrogen sulfide. Hydrogen sulfide + 6 Oxidized ferredoxin + 3 H2O <=> Sulfite + 6 Reduced ferredoxin + 6 H+ (R00859, EC 1.8.7.1). Catalysed by sulfite reductase (ferredoxin): nirA (AMOL_2372), cysI (AMOL_2751).

[Further reactions]
* Thiosulfate => Tetrathionate. 2 Thiosulfate + 2 Ferricytochrome c <=> Tetrathionate + 2 Ferrocytochrome c (R00029, EC 1.8.2.2). Catalysed by thiosulfate dehydrogenase: AMOL_1833.
* Thiosulfate => Sulfate. Thiosulfate + 5 H2O + 8 Ferricytochrome c <=> 2 Sulfate + 8 Ferrocytochrome c + 10 H+ (R10151). Catalysed by L-cysteine S-thiosulfotransferase: soxA (AMOL_0624); L-cysteine S-thiosulfotransferase: soxX (AMOL_0621); S-sulfosulfanyl-L-cysteine sulfohydrolase: soxB (AMOL_0627); sulfane dehydrogenase subunit SoxC: soxC (AMOL_0619); sulfur-oxidizing protein SoxY: soxY (AMOL_0622); sulfur-oxidizing protein SoxZ: soxZ (AMOL_0623); S-disulfanyl-L-cysteine oxidoreductase SoxD: soxD (AMOL_0620).
* Hydrogen sulfide => L-Cysteine. O-Acetyl-L-serine + Hydrogen sulfide <=> L-Cysteine + Acetate (R00897, EC 2.5.1.47). Catalysed by cysteine synthase: cysK (AMOL_2746).

[Modules complete in this genome]
* Cysteine biosynthesis, serine => cysteine (M00021)
* Sulfur oxidation, SOX system, thiosulfate => sulfate (M00595)
